A KEGG organism pathway
Organism: Burkholderia pseudomallei NAU35A-3 (Prokaryotes > Bacteria > Betaproteobacteria > Burkholderia)
Projected from a reference pathway through KEGG orthologs, so not all of it need apply to this organism.

## Reaction sequence 1
1. D-Galactonate => 2-Dehydro-3-deoxy-D-galactonate. D-Galactonate <=> 2-Dehydro-3-deoxy-D-galactonate + H2O (R03033, EC 4.2.1.6). Catalysed by galactonate dehydratase: dgoD (BBU_1452).
2. 2-Dehydro-3-deoxy-D-galactonate => 2-Dehydro-3-deoxy-6-phospho-D-galactonate. ATP + 2-Dehydro-3-deoxy-D-galactonate <=> ADP + 2-Dehydro-3-deoxy-6-phospho-D-galactonate (R03387, EC 2.7.1.58). Catalysed by 2-dehydro-3-deoxygalactonokinase: BBU_2587.
3. 2-Dehydro-3-deoxy-6-phospho-D-galactonate => D-Glyceraldehyde 3-phosphate. 2-Dehydro-3-deoxy-6-phospho-D-galactonate <=> Pyruvate + D-Glyceraldehyde 3-phosphate (R01064, EC 4.1.2.21). Catalysed by 2-dehydro-3-deoxyphosphogalactonate aldolase: BBU_2588.
4. D-Glyceraldehyde 3-phosphate => 3-Phospho-D-glyceroyl phosphate. D-Glyceraldehyde 3-phosphate + Orthophosphate + NAD+ <=> 3-Phospho-D-glyceroyl phosphate + NADH + H+ (R01061, EC 1.2.1.12). Catalysed by glyceraldehyde 3-phosphate dehydrogenase (phosphorylating): gap (BBU_2606).
5. 3-Phospho-D-glyceroyl phosphate => 3-Phospho-D-glycerate. ATP + 3-Phospho-D-glycerate <=> ADP + 3-Phospho-D-glyceroyl phosphate (R01512, EC 2.7.2.3). Catalysed by phosphoglycerate kinase: BBU_1383.

## Reaction sequence 2 (genes listed for only part of it)
1. D-Galactose <=> alpha-D-Galactose (R10619, EC 5.1.3.3). Catalysed by aldose 1-epimerase: BBU_2594.
2. alpha-D-Galactose => alpha-D-Galactose 1-phosphate. Reaction R01092. No gene is listed for this step.
3. alpha-D-Galactose 1-phosphate + UDP-glucose <=> UDP-alpha-D-galactose + D-Glucose 1-phosphate. Reaction R00955. No gene is listed for this step.
4. UDP-alpha-D-galactose <=> UDP-glucose. UDP-glucose <=> UDP-alpha-D-galactose (R00291, EC 5.1.3.2). Catalysed by UDP-glucose 4-epimerase: galE (BBU_2894).

## Further reactions
Galactitol => D-Tagatose. Galactitol + NAD+ <=> D-Tagatose + NADH + H+ (R02928, EC 1.1.1.16). Catalysed by galactitol 2-dehydrogenase / sorbitol dehydrogenase: polS (BBU_1354).
D-Tagatose 6-phosphate <=> D-Tagatose 1,6-bisphosphate. D-Tagatose 6-phosphate + ATP <=> D-Tagatose 1,6-bisphosphate + ADP (R03236, EC 2.7.1.11). Catalysed by 6-phosphofructokinase 2: BBU_4051.
D-Tagatose 1,6-bisphosphate <=> Glycerone phosphate + D-Glyceraldehyde 3-phosphate (R01069, EC 4.1.2.40). Catalysed by D-tagatose-1,6-bisphosphate aldolase subunit GatZ/KbaZ: BBU_1352.
D-Tagatose 6-phosphate <=> D-Tagatose 1,6-bisphosphate. CTP + D-Tagatose 6-phosphate <=> CDP + D-Tagatose 1,6-bisphosphate (R03237, EC 2.7.1.11). Catalysed by 6-phosphofructokinase 2: BBU_4051.
D-Tagatose 6-phosphate <=> D-Tagatose 1,6-bisphosphate. UTP + D-Tagatose 6-phosphate <=> UDP + D-Tagatose 1,6-bisphosphate (R03238, EC 2.7.1.11). Catalysed by 6-phosphofructokinase 2: BBU_4051.
D-Tagatose 6-phosphate <=> D-Tagatose 1,6-bisphosphate. ITP + D-Tagatose 6-phosphate <=> IDP + D-Tagatose 1,6-bisphosphate (R03239, EC 2.7.1.11). Catalysed by 6-phosphofructokinase 2: BBU_4051.
D-Galactose => D-Galactonate. D-Galactose + Oxygen + H2O <=> D-Galactonate + Hydrogen peroxide (R01098, EC 1.1.3.9). Catalysed by galactose oxidase: BBU_771.
alpha-D-Glucose <=> alpha-D-Glucose 6-phosphate. ATP + alpha-D-Glucose <=> ADP + alpha-D-Glucose 6-phosphate (R01786, EC 2.7.1.2). Catalysed by glucokinase: glk (BBU_2952).
alpha-D-Galactosyl-(1->3)-1D-myo-inositol <=> D-Galactose + myo-Inositol. alpha-D-Galactosyl-(1->3)-1D-myo-inositol + H2O <=> myo-Inositol + D-Galactose (R01194, EC 3.2.1.22). Catalysed by alpha-galactosidase: BBU_3928.
Raffinose => Sucrose. Raffinose + H2O <=> D-Galactose + Sucrose (R01103, EC 3.2.1.22). Catalysed by alpha-galactosidase: BBU_3928.
Melibiose => D-Galactose + D-Glucose. Melibiose + H2O <=> D-Galactose + D-Glucose (R01101, EC 3.2.1.22). Catalysed by alpha-galactosidase: BBU_3928.
Stachyose => D-Galactose + Raffinose. Stachyose + H2O <=> Raffinose + D-Galactose (R03634, EC 3.2.1.22). Catalysed by alpha-galactosidase: BBU_3928.
D-Gal alpha 1->6D-Gal alpha 1->6D-Glucose => Melibiose + D-Galactose. D-Gal alpha 1->6D-Gal alpha 1->6D-Glucose + H2O <=> D-Galactose + Melibiose (R05549, EC 3.2.1.22). Catalysed by alpha-galactosidase: BBU_3928.
D-Glucose 1-phosphate <=> UDP-glucose. UTP + D-Glucose 1-phosphate <=> Diphosphate + UDP-glucose (R00289, EC 2.7.7.9). Catalysed by UTP--glucose-1-phosphate uridylyltransferase: galU (BBU_2794), galU (BBU_4347), galU (BBU_687).
D-Glucose 1-phosphate <=> alpha-D-Glucose 6-phosphate (R00959, EC 5.4.2.2). Catalysed by phosphomannomutase / phosphoglucomutase: BBU_2898.
3-beta-D-Galactosyl-sn-glycerol <=> Glycerol + D-Galactose. 3-beta-D-Galactosyl-sn-glycerol + H2O <=> D-Galactose + Glycerol (R01104, EC 3.2.1.22). Catalysed by alpha-galactosidase: BBU_3928.
Epimelibiose <=> D-Mannose + D-Galactose. Epimelibiose + H2O <=> D-Mannose + D-Galactose (R01329, EC 3.2.1.22). Catalysed by alpha-galactosidase: BBU_3928.
Melibiitol <=> D-Sorbitol + D-Galactose. Melibiitol + H2O <=> D-Sorbitol + D-Galactose (R02926, EC 3.2.1.22). Catalysed by alpha-galactosidase: BBU_3928.

The pathway described above: Galactose metabolism - Burkholderia pseudomallei NAU35A-3
KEGG pathway bpsa00052
Class: Metabolism > Carbohydrate metabolism

## Modules complete in this genome
Galactonate degradation, De Ley-Doudoroff pathway, galactonate => glycerate-3P (M00552)
